A KEGG organism pathway
Organism: Pseudoalteromonas tetraodonis (Prokaryotes > Bacteria > other Gammaproteobacteria > Pseudoalteromonas)
Projected from a reference pathway through KEGG orthologs, so not all of it need apply to this organism.

Reaction sequence 1:
1) Pyruvate => (S)-2-Acetolactate. (S)-2-Acetolactate + CO2 <=> 2 Pyruvate (R00226, EC 2.2.1.6). Catalysed by acetolactate synthase I/II/III large subunit: ilvB (PTET_a0264), ilvB (PTET_b0671); acetolactate synthase I/III small subunit: ilvH (PTET_b0670); acetolactate synthase II small subunit: ilvM (PTET_a0265).
2) (S)-2-Acetolactate <=> 3-Hydroxy-3-methyl-2-oxobutanoic acid (R05071, EC 1.1.1.86). Catalysed by ketol-acid reductoisomerase: ilvC (PTET_a2504).
3) 3-Hydroxy-3-methyl-2-oxobutanoic acid => (R)-2,3-Dihydroxy-3-methylbutanoate. (R)-2,3-Dihydroxy-3-methylbutanoate + NADP+ <=> 3-Hydroxy-3-methyl-2-oxobutanoic acid + NADPH + H+ (R04440, EC 1.1.1.86). Catalysed by ketol-acid reductoisomerase: ilvC.
  Alternative to steps 2-3: (S)-2-Acetolactate => (R)-2,3-Dihydroxy-3-methylbutanoate. (R)-2,3-Dihydroxy-3-methylbutanoate + NADP+ <=> (S)-2-Acetolactate + NADPH + H+ (R04439, EC 1.1.1.86). Catalysed by ketol-acid reductoisomerase: ilvC.
4) (R)-2,3-Dihydroxy-3-methylbutanoate => 3-Methyl-2-oxobutanoic acid. (R)-2,3-Dihydroxy-3-methylbutanoate <=> 3-Methyl-2-oxobutanoic acid + H2O (R04441, EC 4.2.1.9). Catalysed by dihydroxy-acid dehydratase: ilvD (PTET_a0267).
5) 3-Methyl-2-oxobutanoic acid <=> L-Valine. L-Valine + 2-Oxoglutarate <=> 3-Methyl-2-oxobutanoic acid + L-Glutamate (R01214, EC 2.6.1.42). Catalysed by branched-chain amino acid aminotransferase: ilvE (PTET_a1991).
6) New starting compound: 2-Oxobutanoate => (S)-2-Aceto-2-hydroxybutanoate. Pyruvate + 2-Oxobutanoate <=> (S)-2-Aceto-2-hydroxybutanoate + CO2 (R08648, EC 2.2.1.6). Catalysed by acetolactate synthase I/II/III large subunit: ilvB; acetolactate synthase I/III small subunit: ilvH; acetolactate synthase II small subunit: ilvM.
7) (S)-2-Aceto-2-hydroxybutanoate <=> (R)-3-Hydroxy-3-methyl-2-oxopentanoate (R05069, EC 1.1.1.86). Catalysed by ketol-acid reductoisomerase: ilvC.
8) (R)-3-Hydroxy-3-methyl-2-oxopentanoate => (R)-2,3-Dihydroxy-3-methylpentanoate. (R)-2,3-Dihydroxy-3-methylpentanoate + NADP+ <=> (R)-3-Hydroxy-3-methyl-2-oxopentanoate + NADPH + H+ (R05068, EC 1.1.1.86). Catalysed by ketol-acid reductoisomerase: ilvC.
9) (R)-2,3-Dihydroxy-3-methylpentanoate => (S)-3-Methyl-2-oxopentanoic acid. (R)-2,3-Dihydroxy-3-methylpentanoate <=> (S)-3-Methyl-2-oxopentanoic acid + H2O (R05070, EC 4.2.1.9). Catalysed by dihydroxy-acid dehydratase: ilvD.
10) (S)-3-Methyl-2-oxopentanoic acid <=> L-Isoleucine. L-Isoleucine + 2-Oxoglutarate <=> (S)-3-Methyl-2-oxopentanoic acid + L-Glutamate (R02199, EC 2.6.1.42). Catalysed by branched-chain amino acid aminotransferase: ilvE.

Reaction sequence 2:
1) Oxaloacetate + Acetyl-CoA => Citrate. Citrate + CoA <=> Acetyl-CoA + H2O + Oxaloacetate (R00351, EC 2.3.3.1, 2.3.3.5). Catalysed by citrate synthase: gltA (PTET_a1876); 2-methylcitrate synthase: prpC (PTET_a1484).
2) Citrate => Isocitrate. Citrate <=> cis-Aconitate + H2O (R01325, EC 4.2.1.3). Catalysed by aconitate hydratase: acnA (PTET_a0179); aconitate hydratase 2 / 2-methylisocitrate dehydratase: acnB (PTET_a0210), acnB (PTET_a1515). Then: Isocitrate <=> cis-Aconitate + H2O (R01900, EC 4.2.1.3). Catalysed by aconitate hydratase: acnA; aconitate hydratase 2 / 2-methylisocitrate dehydratase: acnB. Alternatively: Citrate <=> Isocitrate (R01324, EC 4.2.1.3). Catalysed by aconitate hydratase: acnA; aconitate hydratase 2 / 2-methylisocitrate dehydratase: acnB.
3) Isocitrate => 2-Oxoglutarate. Isocitrate + NADP+ <=> Oxalosuccinate + NADPH + H+ (R01899, EC 1.1.1.42). Catalysed by isocitrate dehydrogenase: icd (PTET_a1507), icd (PTET_a1947). Then: Oxalosuccinate <=> 2-Oxoglutarate + CO2 (R00268, EC 1.1.1.42). Catalysed by isocitrate dehydrogenase: icd. Alternatively: Isocitrate + NADP+ <=> 2-Oxoglutarate + CO2 + NADPH + H+ (R00267, EC 1.1.1.42). Catalysed by isocitrate dehydrogenase: icd. Alternatively: Isocitrate + NAD+ <=> 2-Oxoglutarate + CO2 + NADH + H+ (R00709, EC 1.1.1.41). Catalysed by isocitrate dehydrogenase (NAD+): PTET_b0672.

Reaction sequence 3:
1) L-Glutamate => N-Acetyl-L-glutamate. Acetyl-CoA + L-Glutamate <=> CoA + N-Acetyl-L-glutamate (R00259, EC 2.3.1.1). Catalysed by argininosuccinate lyase / amino-acid N-acetyltransferase: argHA (PTET_a0899).
2) N-Acetyl-L-glutamate => N-Acetyl-L-glutamate 5-phosphate. ATP + N-Acetyl-L-glutamate <=> ADP + N-Acetyl-L-glutamate 5-phosphate (R02649, EC 2.7.2.8). Catalysed by acetylglutamate kinase: argB (PTET_a0896).
3) N-Acetyl-L-glutamate 5-phosphate => N-Acetyl-L-glutamate 5-semialdehyde. N-Acetyl-L-glutamate 5-semialdehyde + Orthophosphate + NADP+ <=> N-Acetyl-L-glutamate 5-phosphate + NADPH + H+ (R03443, EC 1.2.1.38). Catalysed by N-acetyl-gamma-glutamyl-phosphate reductase: argC (PTET_a0894).
4) N-Acetyl-L-glutamate 5-semialdehyde => N-Acetylornithine. N-Acetylornithine + 2-Oxoglutarate <=> N-Acetyl-L-glutamate 5-semialdehyde + L-Glutamate (R02283, EC 2.6.1.11). Catalysed by acetylornithine/N-succinyldiaminopimelate aminotransferase: argD (PTET_a0222), argD (PTET_b0625).
5) N-Acetylornithine => L-Ornithine. N-Acetylornithine + H2O <=> Acetate + L-Ornithine (R00669, EC 3.5.1.16). Catalysed by acetylornithine deacetylase: argE (PTET_a0893).

Reaction sequence 4:
1) 3-Methyl-2-oxobutanoic acid + Acetyl-CoA => alpha-Isopropylmalate. alpha-Isopropylmalate + CoA <=> Acetyl-CoA + 3-Methyl-2-oxobutanoic acid + H2O (R01213, EC 2.3.3.13). Catalysed by 2-isopropylmalate synthase: leuA (PTET_a3370).
2) alpha-Isopropylmalate => (2R,3S)-3-Isopropylmalate. alpha-Isopropylmalate <=> 2-Isopropylmaleate + H2O (R03968, EC 4.2.1.33). Catalysed by 3-isopropylmalate/(R)-2-methylmalate dehydratase large subunit: leuC (PTET_a3368); 3-isopropylmalate/(R)-2-methylmalate dehydratase small subunit: leuD (PTET_a3367). Then: (2R,3S)-3-Isopropylmalate <=> 2-Isopropylmaleate + H2O (R04001, EC 4.2.1.33). Catalysed by 3-isopropylmalate/(R)-2-methylmalate dehydratase large subunit: leuC; 3-isopropylmalate/(R)-2-methylmalate dehydratase small subunit: leuD.
3) (2R,3S)-3-Isopropylmalate => 4-Methyl-2-oxopentanoate. (2R,3S)-3-Isopropylmalate + NAD+ <=> (2S)-2-Isopropyl-3-oxosuccinate + NADH + H+ (R04426, EC 1.1.1.85). Catalysed by 3-isopropylmalate dehydrogenase: leuB (PTET_a3369). Then: 4-Methyl-2-oxopentanoate + CO2 <=> (2S)-2-Isopropyl-3-oxosuccinate (R01652). Non-enzymatic.

Reaction sequence 5 (genes listed for only part of it):
1) Pyruvate => (R)-2-Methylmalate. Reaction R07399. No gene is listed for this step.
2) (R)-2-Methylmalate => 2-Methylmaleate. (R)-2-Methylmalate <=> 2-Methylmaleate + H2O (R03896, EC 4.2.1.35). Catalysed by 3-isopropylmalate/(R)-2-methylmalate dehydratase large subunit: leuC; 3-isopropylmalate/(R)-2-methylmalate dehydratase small subunit: leuD.
3) 2-Methylmaleate => D-erythro-3-Methylmalate. 2-Methylmaleate + H2O <=> D-erythro-3-Methylmalate (R03898, EC 4.2.1.35). Catalysed by 3-isopropylmalate/(R)-2-methylmalate dehydratase large subunit: leuC; 3-isopropylmalate/(R)-2-methylmalate dehydratase small subunit: leuD.
4) D-erythro-3-Methylmalate => 2-Oxobutanoate. 2-Oxobutanoate + CO2 + NADH + H+ <=> D-erythro-3-Methylmalate + NAD+ (R00994, EC 1.1.1.85). Catalysed by 3-isopropylmalate dehydrogenase: leuB.

Further reactions:
  L-Aspartate => 4-Phospho-L-aspartate. ATP + L-Aspartate <=> ADP + 4-Phospho-L-aspartate (R00480, EC 2.7.2.4). Catalysed by aspartate kinase: lysC (PTET_a0641), lysC (PTET_a2028).
  4-Phospho-L-aspartate => L-Aspartate 4-semialdehyde. L-Aspartate 4-semialdehyde + Orthophosphate + NADP+ <=> 4-Phospho-L-aspartate + NADPH + H+ (R02291, EC 1.2.1.11). Catalysed by aspartate-semialdehyde dehydrogenase: asd (PTET_a2446), asd (PTET_b0747).
  2-Oxoglutarate <=> L-Glutamate. L-Alanine + 2-Oxoglutarate <=> Pyruvate + L-Glutamate (R00258, EC 2.6.1.2). Catalysed by alanine-synthesizing transaminase: alaA (PTET_a1921).
  Links 2-Oxoglutarate + L-Phenylalanine and L-Glutamate + Phenylpyruvate. L-Phenylalanine + 2-Oxoglutarate <=> Phenylpyruvate + L-Glutamate (R00694, EC 2.6.1.1). Catalysed by aspartate aminotransferase: aspC (PTET_a1163).
  Links 2-Oxoglutarate + L-Tyrosine and L-Glutamate + 3-(4-Hydroxyphenyl)pyruvate. L-Tyrosine + 2-Oxoglutarate <=> 3-(4-Hydroxyphenyl)pyruvate + L-Glutamate (R00734, EC 2.6.1.1). Catalysed by aspartate aminotransferase: aspC.
  2-Oxoglutarate => Succinyl-CoA. 2-Oxoglutarate + CoA + NAD+ <=> Succinyl-CoA + CO2 + NADH + H+ (R08549, EC 1.2.1.105). Catalysed by 2-oxoglutarate dehydrogenase E1 component: sucA (PTET_a1870); dihydrolipoyl dehydrogenase: pdhD (PTET_a2607), pdhD (PTET_a3087); 2-oxoglutarate dehydrogenase E2 component (dihydrolipoamide succinyltransferase): sucB (PTET_a1869).
  2-Oxoadipate => Glutaryl-CoA. 2-Oxoadipate + CoA + NAD+ <=> Glutaryl-CoA + CO2 + NADH + H+ (R01933, EC 1.2.1.-). Catalysed by dihydrolipoyl dehydrogenase: pdhD; 2-oxoglutarate dehydrogenase E2 component (dihydrolipoamide succinyltransferase): sucB.
  Pyruvate => Acetyl-CoA. Pyruvate + CoA + NAD+ <=> Acetyl-CoA + CO2 + NADH + H+ (R00209, EC 1.2.1.104). Catalysed by pyruvate dehydrogenase E1 component: aceE (PTET_a3093); dihydrolipoyl dehydrogenase: pdhD; pyruvate dehydrogenase E2 component (dihydrolipoyllysine-residue acetyltransferase): pdhC (PTET_a3090).
  3-Methyl-2-oxobutanoic acid => 2-Methylpropanoyl-CoA. 3-Methyl-2-oxobutanoic acid + CoA + NAD+ <=> 2-Methylpropanoyl-CoA + CO2 + NADH + H+ (R01210, EC 1.2.1.25). Catalysed by 2-oxoisovalerate dehydrogenase E1 component subunit alpha: bkdA1 (PTET_a1856); 2-oxoisovalerate dehydrogenase E1 component subunit beta: bkdA2 (PTET_a1855); dihydrolipoyl dehydrogenase: pdhD; 2-oxoisovalerate dehydrogenase E2 component (dihydrolipoyl transacylase): bkdB (PTET_a1854).
  2-Oxobutanoate <=> (S)-2-Aminobutanoate. (S)-2-Aminobutanoate + 2-Oxoglutarate <=> 2-Oxobutanoate + L-Glutamate (R10991, EC 2.6.1.42). Catalysed by branched-chain amino acid aminotransferase: ilvE.
  (S)-3-Methyl-2-oxopentanoic acid => (S)-2-Methylbutanoyl-CoA. (S)-3-Methyl-2-oxopentanoic acid + CoA + NAD+ <=> (S)-2-Methylbutanoyl-CoA + CO2 + NADH + H+ (R03171, EC 1.2.1.25). Catalysed by 2-oxoisovalerate dehydrogenase E1 component subunit alpha: bkdA1; 2-oxoisovalerate dehydrogenase E1 component subunit beta: bkdA2; dihydrolipoyl dehydrogenase: pdhD; 2-oxoisovalerate dehydrogenase E2 component (dihydrolipoyl transacylase): bkdB.
  Oxaloacetate <=> L-Aspartate. L-Aspartate + 2-Oxoglutarate <=> Oxaloacetate + L-Glutamate (R00355, EC 2.6.1.1). Catalysed by aspartate aminotransferase: aspC.
  alpha-Isopropylmalate => (2R,3S)-3-Isopropylmalate. (2R,3S)-3-Isopropylmalate <=> alpha-Isopropylmalate (R10170, EC 4.2.1.33). Catalysed by 3-isopropylmalate/(R)-2-methylmalate dehydratase large subunit: leuC; 3-isopropylmalate/(R)-2-methylmalate dehydratase small subunit: leuD.
  (2R,3S)-3-Isopropylmalate => 4-Methyl-2-oxopentanoate. (2R,3S)-3-Isopropylmalate + NAD+ <=> 4-Methyl-2-oxopentanoate + CO2 + NADH + H+ (R10052, EC 1.1.1.85). Catalysed by 3-isopropylmalate dehydrogenase: leuB.
  4-Methyl-2-oxopentanoate <=> L-Leucine. L-Leucine + 2-Oxoglutarate <=> 4-Methyl-2-oxopentanoate + L-Glutamate (R01090, EC 2.6.1.42). Catalysed by branched-chain amino acid aminotransferase: ilvE.
  4-Methyl-2-oxopentanoate => 3-Methylbutanoyl-CoA. 4-Methyl-2-oxopentanoate + CoA + NAD+ <=> 3-Methylbutanoyl-CoA + CO2 + NADH + H+ (R01651, EC 1.2.1.25). Catalysed by 2-oxoisovalerate dehydrogenase E1 component subunit alpha: bkdA1; 2-oxoisovalerate dehydrogenase E1 component subunit beta: bkdA2; dihydrolipoyl dehydrogenase: pdhD; 2-oxoisovalerate dehydrogenase E2 component (dihydrolipoyl transacylase): bkdB.
  2-(2'-Methylthio)ethylmalic acid <=> 3-(2'-Methylthio)ethylmalic acid (R08620, EC 4.2.1.170). Catalysed by 3-isopropylmalate/(R)-2-methylmalate dehydratase large subunit: leuC.
  Links 2-Oxo-5-methylthiopentanoic acid and Homomethionine. 2-Oxo-5-methylthiopentanoic acid + L-Amino acid <=> Homomethionine + 2-Oxo acid (R08622, EC 2.6.1.-). Catalysed by branched-chain amino acid aminotransferase: ilvE.
  2-(3'-Methylthio)propylmalic acid <=> 3-(3'-Methylthio)propylmalic acid (R08624, EC 4.2.1.170). Catalysed by 3-isopropylmalate/(R)-2-methylmalate dehydratase large subunit: leuC.
  Links 2-Oxo-6-methylthiohexanoic acid and Dihomomethionine. 2-Oxo-6-methylthiohexanoic acid + L-Amino acid <=> Dihomomethionine + 2-Oxo acid (R08626, EC 2.6.1.-). Catalysed by branched-chain amino acid aminotransferase: ilvE.
  2-(4'-Methylthio)butylmalic acid <=> 3-(4'-Methylthio)butylmalic acid (R08628, EC 4.2.1.170). Catalysed by 3-isopropylmalate/(R)-2-methylmalate dehydratase large subunit: leuC.
  2-(5'-Methylthio)pentylmalic acid <=> 3-(5'-Methylthio)pentylmalic acid (R08634, EC 4.2.1.170). Catalysed by 3-isopropylmalate/(R)-2-methylmalate dehydratase large subunit: leuC.
  2-(6'-Methylthio)hexylmalic acid <=> 3-(6'-Methylthio)hexylmalic acid (R08641, EC 4.2.1.170). Catalysed by 3-isopropylmalate/(R)-2-methylmalate dehydratase large subunit: leuC.
  2-(7'-Methylthio)heptylmalic acid <=> 3-(7'-Methylthio)heptylmalic acid (R08645, EC 4.2.1.170). Catalysed by 3-isopropylmalate/(R)-2-methylmalate dehydratase large subunit: leuC.

The pathway described above: 2-Oxocarboxylic acid metabolism - Pseudoalteromonas tetraodonis
KEGG pathway ptd01210
Class: Pathway map

2-Oxocarboxylic acids, also called 2-oxo acids and alpha-keto acids, are the most elementary set of metabolites that includes pyruvate (2-oxopropanoate), 2-oxobutanoate, oxaloacetate (2-oxosuccinate) and 2-oxoglutarate. This diagram illustrates the architecture of chain extension and modification reaction modules for 2-oxocarboxylic acids. The chain extension module RM001 is a tricarboxylic pathway where acetyl-CoA derived carbon is used to extend the chain length by one. The chain modification modules RM002 (including RM032) and RM033, together with a reductive amination step (RC00006 or RC00036), generate basic and branched-chain amino acids, respectively. The modification module RM030 is used in the biosynthesis of glucosinolates, a class of plant secondary metabolites, for conversion to oxime followed by addition of thio-glucose moiety. Furthermore, the chain extension from 2-oxoadipate to 2-oxosuberate is followed by coenzyme B biosynthesis in methonogenic archaea.

Modules complete in this genome:
  Valine/isoleucine biosynthesis, pyruvate => valine / 2-oxobutanoate => isoleucine (M00019)
  Ornithine biosynthesis, glutamate => ornithine (M00028)
  Citrate cycle, first carbon oxidation, oxaloacetate => 2-oxoglutarate (M00010)
  Citrate cycle, second carbon oxidation, 2-oxoglutarate => oxaloacetate (M00011)
  Leucine biosynthesis, 2-oxoisovalerate => 2-oxoisocaproate (M00432)
  Pyruvate oxidation, pyruvate => acetyl-CoA (M00307)

Related pathways:
  Citrate cycle (TCA cycle); Arginine biosynthesis; Alanine, aspartate and glutamate metabolism; Glycine, serine and threonine metabolism; Cysteine and methionine metabolism; Valine, leucine and isoleucine biosynthesis; Lysine biosynthesis; Lysine degradation; Pyruvate metabolism; Propanoate metabolism; Methane metabolism
